Arnold2014_fum2_Cold_Loopless (HAHerrmann/FluxSamplingCol0Fum2): Calvin-Benson cycle, glycolysis
Organism: Arabidopsis thaliana
4 reactions and 13 genes.

- 3-Phosphoglycerate + ATP <-> ADP + 3-Phospho-D-glyceroyl phosphate in the chloroplast. PGA kinase (EC 2.7.2.3), encoded by PGK1 [AT3G12780] or AT1G56190.
- Glyceraldehyde 3-phosphate <-> Dihydroxyacetone phosphate in the chloroplast. TP isomerase (EC 5.3.1.1), encoded by 2*(TPI [AT3G55440] or TIM [AT2G21170]).
- Dihydroxyacetone phosphate + Glyceraldehyde 3-phosphate <-> Fructose 1,6-bisphosphate in the chloroplast. FBP aldolase (EC 4.1.2.13), encoded by 4*(PDE345 [AT2G01140] or FBA5 [AT4G26530] or FBA8 [AT3G52930] or FBA2 [AT4G38970] or FBA4 [AT5G03690] or FBA1 [AT2G21330]).
- Fructose 1,6-bisphosphate + H2O, water -> Orthophosphate + Fructose 6-phosphate in the chloroplast. FBPase_h (EC 3.1.3.11), encoded by 4*(HCEF1 [AT3G54050]).